Path2Models BMID000000141899: Aflatoxin biosynthesis
Organism: Clostridium sp. (strain SY8519)
1 reaction and 4 genes.
The model assigns no subsystems; reactions are grouped by the KEGG pathway of their KEGG reaction, so a group may be only a fragment of its pathway. Arrows are two-way because the pipeline did not curate directions.

reaction | equation | compartment | EC | gene rule | PMID
Acetyl-CoA:carbon-dioxide ligase (ADP-forming) | H(+) + malonyl-CoA(5-) + ADP + phosphate ⇌ acetyl-CoA(4-) + ATP + bicarbonate | intracellular | 6.4.1.2 | CXIVA_03590 or CXIVA_03600 or CXIVA_03610 or CXIVA_03620 | -

Genes: CXIVA_03590, CXIVA_03600, CXIVA_03610, CXIVA_03620